One subsystem of pber (Chenmengpin/computational-biology), a genome-scale metabolic model of an organism or community that the file does not name: 8 reactions and 8 genes.

1. hexokinase (D-mannose:ATP), EC 2.7.1.1, 2.7.1.7
   ATP + D-Mannose → ADP + H+ + D-Mannose6-phosphate  (cytosol)
   Genes: PBANKA_112290

2. mannose-6-phosphate isomerase, EC 5.3.1.8
   D-Mannose6-phosphate ⇌ D-Fructose6-phosphate  (cytosol)
   Genes: PBANKA_122840

3. D-fructose 6-phosphate phosphatase
   D-Fructose6-phosphate + H2O → D-Fructose + Phosphate  (cytosol)
   Genes: PBANKA_142130 or PBANKA_071550

4. hexokinase (D-fructose:ATP), EC 2.7.1.1, 2.7.1.4
   ATP + D-Fructose → ADP + D-Fructose6-phosphate + H+  (cytosol)
   Genes: PBANKA_112290

5. phosphomannomutase, EC 5.4.2.8
   D-Mannose1-phosphate ⇌ D-Mannose6-phosphate  (cytosol)
   Genes: PBANKA_050170

6. mannose-1-phosphate guanylyltransferase, EC 2.7.7.13
   GTP + H+ + D-Mannose1-phosphate → GDP-D-mannose + Diphosphate  (cytosol)
   Genes: PBANKA_102230

7. GDP-D-mannose dehydratase, EC 4.2.1.47
   GDP-D-mannose → GDP-4-dehydro-6-deoxy-D-mannose + H2O  (cytosol)
   Genes: PBANKA_142370

8. GDP-L-fucose synthase, EC 1.1.1.271
   GDP-4-dehydro-6-deoxy-D-mannose + H+ + Nicotinamideadeninedinucleotidephosphate-reduced → GDP-L-fucose + Nicotinamideadeninedinucleotidephosphate  (cytosol)
   Genes: PBANKA_121240

Subsystem: Fructose and Mannose Metabolism